Streptomycin biosynthesis in Clostridium botulinum (strain Alaska E43 / Type E3)
Subsystem of Path2Models BMID000000141657, a genome-scale metabolic model of Clostridium botulinum (strain Alaska E43 / Type E3). It holds 7 reactions and 22 genes.
The model assigns no subsystems; reactions are grouped by the KEGG pathway of their KEGG reaction, so a group may be only a fragment of its pathway. Arrows are two-way because the pipeline did not curate directions.

1. ATP:D-glucose 6-phosphotransferase, EC 2.7.1.1, 2.7.1.2
   H(+) + beta-D-glucose 6-phosphate(2-) + ADP <=> ATP + D-glucopyranose  (intracellular)
   Genes: CLH_1551 or CLH_3146

2. dTDP-6-deoxy-L-talose:NADP+ 4-oxidoreductase, EC 1.1.1.133, 1.1.1.134
   H(+) + dTDP-4-dehydro-6-deoxy-L-mannose(2-) + NADPH <=> NADP(+) + dTDP-6-deoxy-beta-L-mannose  (intracellular)
   Genes: CLH_3000 or CLH_3196 or MetaCyc_GHKO_2991_MONOMER or MetaCyc_GHKO_3184_MONOMER

3. dTDP-4-dehydro-6-deoxy-D-glucose 3,5-epimerase, EC 5.1.3.13
   dTDP-4-dehydro-6-deoxy-L-mannose(2-) <=> dTDP-4-dehydro-6-deoxy-alpha-D-glucose  (intracellular)
   Genes: CLH_3003 or CLH_3197 or CLH_3214 or MetaCyc_GHKO_2994_MONOMER or MetaCyc_GHKO_3185_MONOMER or MetaCyc_GHKO_3202_MONOMER

4. dTDPglucose 4,6-hydro-lyase, EC 4.2.1.46
   H2O + dTDP-4-dehydro-6-deoxy-alpha-D-glucose <=> dTDP-alpha-D-glucose  (intracellular)
   Genes: CLH_3002 or CLH_3195 or MetaCyc_GHKO_2993_MONOMER or MetaCyc_GHKO_3183_MONOMER

5. dTTP:alpha-D-glucose-1-phosphate thymidylyltransferase, EC 2.7.7.24, 2.7.7.33
   H(+) + diphosphate(3-) + dTDP-alpha-D-glucose <=> H(+) + dTTP(3-) + alpha-D-glucose 1-phosphate(2-)  (intracellular)
   Genes: CLH_3004 or CLH_3198 or MetaCyc_GHKO_2995_MONOMER or MetaCyc_GHKO_3186_MONOMER

6. alpha-D-Glucose 1-phosphate 1,6-phosphomutase, EC 5.4.2.2, 5.4.2.5
   beta-D-glucose 6-phosphate(2-) <=> alpha-D-glucose 1-phosphate(2-)  (intracellular)
   Genes: CLH_2229

7. myo-Inositol:NAD+ 2-oxidoreductase, EC 1.1.1.18
   H(+) + NADH(2-) + 2,4,6/3,5-pentahydroxycyclohexanone <=> myo-inositol + NAD(+)  (intracellular)
   Genes: CLH_1256